# Arf-GAP with coiled-coil, ANK repeat and PH domain-containing protein 1 (gene ACAP1, UniProt Q15027, HMDBP08327, locus 17p13.1); also called Centaurin-beta-1, Cnt-b1 (part 12 of 12)

Organism: Homo sapiens

## Associated metabolites
PA(i-20:0/PGE1); PA(i-20:0/PGE2); PA(i-20:0/PGF1alpha); PA(i-20:0/PGF2alpha); PA(i-20:0/PGJ2); PA(i-20:0/TXB2); PA(i-21:0/10:0); PA(i-21:0/12:0); PA(i-21:0/13:0); PA(i-21:0/14:0); PA(i-21:0/15:0); PA(i-21:0/16:0); PA(i-21:0/17:0); PA(i-21:0/18:0); PA(i-21:0/18:1(12Z)-2OH(9,10)); PA(i-21:0/18:1(12Z)-O(9S,10R)); PA(i-21:0/18:1(9Z)-O(12,13)); PA(i-21:0/18:2(10E,12Z)+=O(9)); PA(i-21:0/18:2(9Z,11E)+=O(13)); PA(i-21:0/18:3(10,12,15)-OH(9)); PA(i-21:0/18:3(9,11,15)-OH(13)); PA(i-21:0/19:0); PA(i-21:0/20:0); PA(i-21:0/20:3(5Z,11Z,14Z)-O(8,9)); PA(i-21:0/20:3(5Z,8Z,11Z)-O(14R,15S)); PA(i-21:0/20:3(5Z,8Z,14Z)-O(11S,12R)); PA(i-21:0/20:3(6,8,11)-OH(5)); PA(i-21:0/20:3(8Z,11Z,14Z)-2OH(5,6)); PA(i-21:0/20:3(8Z,11Z,14Z)-O(5,6)); PA(i-21:0/20:4(5E,8Z,12Z,14Z)-OH(11R)); PA(i-21:0/20:4(5Z,7E,11Z,14Z)-OH(9)); PA(i-21:0/20:4(5Z,8Z,10E,14Z)-OH(12S)); PA(i-21:0/20:4(5Z,8Z,11Z,13E)+=O(15)); PA(i-21:0/20:4(5Z,8Z,11Z,13E)-OH(15S)); PA(i-21:0/20:4(5Z,8Z,11Z,14Z)-OH(16R)); PA(i-21:0/20:4(5Z,8Z,11Z,14Z)-OH(17)); PA(i-21:0/20:4(5Z,8Z,11Z,14Z)-OH(18R)); PA(i-21:0/20:4(5Z,8Z,11Z,14Z)-OH(19S)); PA(i-21:0/20:4(5Z,8Z,11Z,14Z)-OH(20)); PA(i-21:0/20:4(6E,8Z,11Z,13E)-2OH(5S,15S)); PA(i-21:0/20:4(6E,8Z,11Z,14Z)+=O(5)); PA(i-21:0/20:4(6E,8Z,11Z,14Z)-OH(5S)); PA(i-21:0/20:4(6Z,8E,10E,14Z)-2OH(5S,12R)); PA(i-21:0/20:4(7E,9E,11Z,13E)-3OH(5S,6R,15S)); PA(i-21:0/20:4(8Z,11Z,14Z,17Z)-2OH(5S,6R)); PA(i-21:0/20:5(5Z,8Z,10E,14Z,17Z)-OH(12)); PA(i-21:0/20:5(5Z,8Z,11Z,14Z,16E)-OH(18)); PA(i-21:0/20:5(5Z,8Z,11Z,14Z,16E)-OH(18R)); PA(i-21:0/20:5(6E,8Z,11Z,14Z,17Z)-OH(5)); PA(i-21:0/20:5(7Z,9Z,11E,13E,17Z)-3OH(5,6,15)); PA(i-21:0/21:0); PA(i-21:0/22:0); PA(i-21:0/22:5(4Z,7Z,10Z,13Z,19Z)-O(16,17)); PA(i-21:0/22:6(4Z,7Z,10Z,12E,16Z,19Z)-OH(14)); PA(i-21:0/22:6(4Z,7Z,10Z,13E,15E,19Z)-OH(17)); PA(i-21:0/22:6(4Z,7Z,11E,13Z,15E,19Z)-2OH(10S,17)); PA(i-21:0/22:6(4Z,8Z,10Z,13Z,16Z,19Z)-OH(7)); PA(i-21:0/22:6(5Z,7Z,10Z,13Z,16Z,19Z)-OH(4)); PA(i-21:0/22:6(5Z,8E,10Z,13Z,15E,19Z)-2OH(7S, 17S)); PA(i-21:0/5-iso PGF2VI); PA(i-21:0/6 keto-PGF1alpha)

## Gene Ontology
Function: enzyme regulator activity; cation binding; metal ion binding; hydrolase activity, acting on ester bonds; arf gtpase activator activity; small gtpase regulator activity; gtpase regulator activity; nucleoside-triphosphatase regulator activity; zinc ion binding; phospholipase c activity; ion binding; phospholipase activity; lipase activity; transition metal ion binding; hydrolase activity; catalytic activity; binding
Process: regulation of metabolic process; regulation of arf gtpase activity; regulation of biological process; regulation of ras gtpase activity; regulation of gtpase activity; biological regulation; regulation of gtp catabolic process; regulation of purine nucleotide catabolic process; primary metabolic process; regulation of nucleotide catabolic process; regulation of nucleotide metabolic process; regulation of nucleobase, nucleoside, nucleotide and nucleic acid metabolic process; regulation of cellular metabolic process; metabolic process; lipid metabolic process; signaling pathway; signaling; intracellular signaling pathway

## References
PMID 15489334, PMID 19608861, PMID 16959974, PMID 7584044, PMID 16777052, PMID 11062263, PMID 16256741, PMID 17010122, PMID 17398097, PMID 17664335